One subsystem of Path2Models BMID000000142147, a genome-scale metabolic model of Mycoplasma bovis HB0801: 4 reactions and 4 genes.
The model assigns no subsystems; reactions are grouped by the KEGG pathway of their KEGG reaction, so a group may be only a fragment of its pathway. Arrows are two-way because the pipeline did not curate directions.

- D-xylulose 5-phosphate(2-) <=> D-ribulose 5-phosphate(2-) in the intracellular. D-Ribulose-5-phosphate 3-epimerase (EC 5.1.3.1), encoded by Mbov_0235.
- H(+) + diphosphate(3-) + UDP-D-glucose(2-) <=> H(+) + UTP (3-) + alpha-D-glucose 1-phosphate(2-) in the intracellular. UTP:alpha-D-glucose-1-phosphate uridylyltransferase (EC 2.7.7.9), encoded by Mbov_0532.
- H(+) + 3-dehydro-L-gulonate 6-phosphate <=> L-xylulose 5-phosphate(2-) + CO(2) in the intracellular. 3-dehydro-L-gulonate-6-phosphate carboxy-lyase (EC 4.1.1.85), encoded by Mbov_0720.
- L-xylulose 5-phosphate(2-) <=> L-ribulose 5-phosphate(2-) in the intracellular. L-ribulose-5-phosphate 3-epimerase (EC 5.-.-.-, 5.1.3.1, 5.1.3.22), encoded by Mbov_0719.

Genes: Mbov_0235, Mbov_0532, Mbov_0720, Mbov_0719

Subsystem: Pentose and glucuronate interconversions